Bacillus subtilis (jmcamza/biotech-strains-gems): Threonine and Lysine Metabolism
Organism: Bacillus subtilis
13 reactions and 14 genes.
The model file names no subsystems; reactions are grouped by the subsystem or pathway that their identifiers have in BiGG, VMH, KEGG or MetaCyc, so a group may be only a fragment of its pathway.

1. Aspartate kinase, EC 2.7.2.4
   L-Aspartate + ATP <=> 4-Phospho-L-aspartate + ADP  (cytosol)
   Genes: WP_013353102.1 or WP_014469748.1 or WP_014470390.1

2. Aspartate-semialdehyde dehydrogenase, EC 1.2.1.11
   L-Aspartate 4-semialdehyde + NADP+ + Phosphate <=> 4-Phospho-L-aspartate + H+ + NADPH  (cytosol)
   Genes: WP_013352301.1

3. Homoserine dehydrogenase (NADPH), EC 1.1.1.3
   L-Homoserine + NADP+ <=> L-Aspartate 4-semialdehyde + H+ + NADPH  (cytosol)
   Genes: WP_013353452.1

4. Dihydrodipicolinate synthase
   L-Aspartate 4-semialdehyde + Pyruvate => 2,3-Dihydrodipicolinate + H+ + 2 H2O  (cytosol)
   Genes: WP_003154166.1

5. Dihydrodipicolinate reductase (NADPH), EC 1.3.1.26
   2,3-Dihydrodipicolinate + H+ + NADPH => NADP+ + 2,3,4,5-Tetrahydrodipicolinate  (cytosol)
   Genes: WP_013352662.1

6. Tetrahydrodipicolinate succinylase, EC 2.3.1.117
   H2O + Succinyl-CoA + 2,3,4,5-Tetrahydrodipicolinate => CoA + N-Succinyl-2-L-amino-6-oxoheptanedioate  (cytosol)

7. Succinyldiaminopimelate transaminase, EC 2.6.1.17
   2-Oxoglutarate + N-Succinyl-LL-2,6-diaminoheptanedioate <=> L-Glutamate + N-Succinyl-2-L-amino-6-oxoheptanedioate  (cytosol)

8. Homoserine kinase, EC 2.7.1.39
   ATP + L-Homoserine => ADP + H+ + O-Phospho-L-homoserine  (cytosol)
   Genes: WP_013353450.1

9. Threonine synthase, EC 4.2.3.1
   H2O + O-Phospho-L-homoserine => Phosphate + L-Threonine  (cytosol)
   Genes: WP_014470982.1

10. Succinyl-diaminopimelate desuccinylase, EC 3.5.1.18
   H2O + N-Succinyl-LL-2,6-diaminoheptanedioate => LL-2,6-Diaminoheptanedioate + Succinate  (cytosol)
   Genes: WP_013353230.1 or WP_014470281.1

11. Diaminopimelate epimerase, EC 5.1.1.7
   LL-2,6-Diaminoheptanedioate <=> Meso-2,6-Diaminoheptanedioate  (cytosol)
   Genes: WP_014470976.1

12. Diaminopimelate decarboxylase, EC 4.1.1.20
   Meso-2,6-Diaminoheptanedioate + H+ => CO2 + L-Lysine  (cytosol)
   Genes: WP_014470028.1

13. Lysine decarboxylase, EC 4.1.1.18
   H+ + L-Lysine => 1,5-Diaminopentane + CO2  (cytosol)
   Genes: WP_013350743.1